One subsystem of The Consensus Genome-Scale Metabolic Model of Yeast (hongzhonglu/digital_cell_course), a genome-scale metabolic model of Saccharomyces cerevisiae S288C: 6 reactions and 3 genes.

reaction | equation | compartment | EC | gene rule | PMID
UTP-glucose-1-phosphate uridylyltransferase | D-glucose 1-phosphate + H+ + UTP <-> diphosphate + UDP-D-glucose | cytoplasm | 2.7.7.9 | YHL012W or UGP1 [YKL035W] | 7588797
ATP:D-tagatose 6-phosphotransferase | ATP + D-tagatose -> ADP + H+ + D-tagatofuranose 6-phosphate | cytoplasm | 2.7.1.101 | - | -
D-tagatose 6-phosphate 4-epimerase | D-tagatofuranose 6-phosphate <-> D-fructose 6-phosphate | cytoplasm | - | - | -
a-galactosidase (stachyose) | H2O + stachyose -> D-galactose + raffinose | cytoplasm | 3.2.1.22 | - | -
galactokinase | ATP + D-galactose -> ADP + alpha-D-galactose 1-phosphate + H+ | cytoplasm | 2.7.1.6 | GAL1 [YBR020W] | -
stachyose synthase | sucrose + stachyose -> 2 raffinose | cytoplasm | 2.4.1.- | - | -

Genes: GAL1, YHL012W, UGP1

Subsystem: Galactose metabolism